A KEGG organism pathway
Organism: Rickettsia massiliae AZT80 (Prokaryotes > Bacteria > Alphaproteobacteria > Rickettsia)
Genes are placed on KEGG's reference pathway by orthology. The organism may not use every step.

Genes
  RMB_06635: outer membrane protein tolC precursor [K12340]
  secD (RMB_03500): preprotein translocase subunit SecD [K03072]
  secF (RMB_00910): preprotein translocase subunit SecF [K03074]
  secE (RMB_01010): preprotein translocase subunit SecE [K03073]
  secG (RMB_00600): preprotein translocase subunit SecG [K03075]
  secY (RMB_03020): preprotein translocase subunit SecY [K03076]
  yajC (RMB_03505): preprotein translocase subunit YajC [K03210]
  RMB_00060: membrane protein insertase [K03217]
  RMB_03575: preprotein translocase subunit SecA [K03070; EC 7.4.2.8]
  RMB_01910: signal recognition particle-docking protein FtsY [K03110]
  RMB_00645: preprotein translocase subunit SecB [K03071]
  RMB_01215: signal recognition particle protein [K03106; EC 3.6.5.4]
  tatA (RMB_02110): twin arginine translocase protein A [K03116]
  RMB_01850: Sec-independent protein translocase protein TatC [K03118]
  RMB_00830: type IV secretion system protein VirB3 [K03198]
  RMB_06145: VirB9 [K03204]
  RMB_06165: VirB9 [K03204]
  RMB_00840: VirB6 [K03201]
  RMB_00845: VirB6 [K03201]
  RMB_00850: VirB6 [K03201]
  RMB_00855: VirB6 [K03201]
  RMB_00860: hypothetical protein [K03201]
  RMB_06150: virulence protein [K03203]
  RMB_06160: virulence protein [K03203]
  RMB_06140: VirB10 [K03195]
  RMB_01840: VirB4 [K03199; EC 7.4.2.8]
  RMB_00835: type IV secretion system ATPase VirB4 [K03199; EC 7.4.2.8]
  RMB_06135: type IV secretion system ATPase VirB11 [K03196; EC 7.4.2.8]
  RMB_06130: type IV secretion system component VirD4 [K03205; EC 7.4.2.8]

This pathway is Bacterial secretion system - Rickettsia massiliae AZT80.
KEGG pathway rmi03070
Class: Environmental Information Processing > Membrane transport
